Arginine and proline metabolism in an organism or community that the file does not name
Subsystem of AAA027M14 (celawson87/reverseEcology), a genome-scale metabolic model of an organism or community that the file does not name. It holds 12 reactions and 9 genes.
The model file names no subsystems; reactions are grouped by the subsystem or pathway that their identifiers have in BiGG, VMH, KEGG or MetaCyc, so a group may be only a fragment of its pathway.

1. L-Ornithine ammonia-lyase(cyclizing) (rxn00471_c), EC 4.3.1.12
   Ornithine -> NH3 + H+ + L-Proline  (cytosol)
   Genes: AAA027M14_CDS_774

2. L-Proline:NAD+ 5-oxidoreductase (rxn00929_c), EC 1.5.1.2
   NAD + L-Proline <-> NADH + H+ + 1-Pyrroline-5-carboxylate  (cytosol)
   Genes: AAA027M14_CDS_108

3. Proline dehydrogenase (rxn09188_c), EC 1.5.99.8
   FAD + L-Proline <-> FADH2 + 1-Pyrroline-5-carboxylate  (cytosol)
   Genes: AAA027M14_CDS_2

4. L-Proline:NADP+ 5-oxidoreductase (rxn00931_c), EC 1.5.1.2
   NADP + L-Proline <-> NADPH + H+ + 1-Pyrroline-5-carboxylate  (cytosol)
   Genes: AAA027M14_CDS_108

5. 4-Aminobutyraldehyde:NAD+ oxidoreductase (rxn01459_c), EC 1.2.1.3
   H2O + NADP + 4-Aminobutanal -> NADPH + 2 H+ + GABA  (cytosol)
   Genes: AAA027M14_CDS_34

6. 4-aminobutanal:NAD+ 1-oxidoreductase (rxn01851_c), EC 1.2.1.-, 1.2.1.19, 1.2.1.3
   H2O + NAD + 4-Aminobutanal -> NADH + 2 H+ + GABA  (cytosol)
   Genes: AAA027M14_CDS_642 or AAA027M14_CDS_34

7. Carbamoyl-phosphate:L-ornithine carbamoyltransferase (rxn01019_c), EC 2.1.3.3
   Ornithine + Carbamoylphosphate -> Phosphate + 2 H+ + Citrulline  (cytosol)
   Genes: AAA027M14_CDS_356

8. trans-4-Hydroxy-L-proline:NAD+ oxidoreductase (rxn02359_c), EC 1.5.-.-
   FAD + trans-4-Hydroxy-L-proline <-> FADH2 + 3-Hydroxy-L-1-pyrroline-5-carboxylate  (cytosol)
   Genes: AAA027M14_CDS_2

9. L-Glutamate 5-semialdehyde:NAD+ oxidoreductase (rxn00183_c), EC 1.2.1.88, 1.5.1.12
   H2O + NAD + L-Glutamate5-semialdehyde -> NADH + L-Glutamate + 2 H+  (cytosol)
   Genes: AAA027M14_CDS_2

10. ATP:L-glutamate 5-phosphotransferase (rxn00179_c), EC 2.7.2.11
   ATP + L-Glutamate + H+ <-> ADP + L-Glutamyl 5-phosphate  (cytosol)
   Genes: AAA027M14_CDS_669

11. L-Glutamate-5-semialdehyde:NADP+ 5-oxidoreductase (phosphorylationg) (rxn02373_c), EC 1.2.1.41
   NADPH + L-Glutamyl 5-phosphate -> NADP + Phosphate + L-Glutamate5-semialdehyde  (cytosol)
   Genes: AAA027M14_CDS_668

12. Acetyl-CoA:L-glutamate N-acetyltransferase (rxn00192_c), EC 2.3.1.1
   Acetyl-CoA + L-Glutamate -> CoA + H+ + N-Acetyl-L-glutamate  (cytosol)
   Genes: AAA027M14_CDS_102